CoA synthesis in Staphylococcus epidermidis AU12 03
Subsystem of AGORA2 Staphylococcus epidermidis AU12 03, a genome-scale metabolic model of Staphylococcus epidermidis AU12 03, version 2.01. It holds 12 reactions and 13 genes.

1. acyl-carrier protein synthase (ACPS1), EC 2.7.8.7
   apoprotein + Coenzyme A => acyl carrier protein + proton + adenosine 3,5-bismonophosphate(4-)  (cytosol)
   Genes: B440_RS01050 or (B440_RS03410 or WP_002438032.1)

2. ATP:Pantothenate 4-Phosphotransferase (r0578), EC 2.7.1.33
   ATP + pantetheine <=> ADP + proton + Pantetheine 4-phosphate  (cytosol)
   Genes: 1220510.3.2116_8.peg

3. Phosphopantetheine Adenylyltransferase (Ec 2.7.7.3) (PTPAT)
   ATP + proton + Pantetheine 4-phosphate => Dephospho-CoA + Diphosphate  (cytosol)
   Genes: 1220510.3.649_15.peg

4. Dephospho Coenzyme A Kinase (DPCOAK), EC 2.7.1.24
   ATP + Dephospho-CoA => ADP + Coenzyme A + proton  (cytosol)
   Genes: 1220510.3.130_12.peg

5. 2 dehydropantoate formaldehyde lyase 3 methyl 2 oxobutanoate forming (2DHPL)
   2-Dehydropantoate <=> 3-methyl-2-oxobutanoate + formaldehyde  (cytosol)
   Genes: B440_RS07590

6. 3-methyl-2-oxobutanoate hydroxymethyltransferase (MOHMT), EC 2.1.2.11
   3-methyl-2-oxobutanoate + Water + 5,10-Methylenetetrahydrofolate => 2-Dehydropantoate + 5,6,7,8-Tetrahydrofolate  (cytosol)
   Genes: 1220510.3.1558.peg

7. 2-dehydropantoate 2-reductase (DPR), EC 1.1.1.169
   2-Dehydropantoate + proton + Nicotinamide adenine dinucleotide phosphate - reduced => Nicotinamide adenine dinucleotide phosphate + (R)-Pantoate  (cytosol)
   Genes: 1220510.3.1432.peg or 1220510.3.1559.peg

8. pantothenate synthase (PANTS), EC 6.3.2.1
   beta-alanine + ATP + (R)-Pantoate => AMP + proton + (R)-Pantothenate + Diphosphate  (cytosol)
   Genes: 1220510.3.1557.peg

9. Pantothenate Kinase (PNTK), EC 2.7.1.33
   ATP + (R)-Pantothenate => D-4-Phosphopantothenate + ADP + proton  (cytosol)
   Genes: 1220510.3.2116_8.peg

10. Phosphopantothenate-Cysteine Ligase (PPNCL3), EC 6.3.2.-, 6.3.2.5
   D-4-Phosphopantothenate + ATP + L-cysteine => N-((R)-4-Phosphopantothenoyl)-L-cysteine + AMP + proton + Diphosphate  (cytosol)
   Genes: B440_RS08170

11. Phosphopantothenoylcysteine Decarboxylase (PPCDC), EC 4.1.1.36
   N-((R)-4-Phosphopantothenoyl)-L-cysteine + proton => Carbon dioxide + Pantetheine 4-phosphate  (cytosol)
   Genes: 1220510.3.585.peg

12. (R)-4-Phosphopantothenate:L-Cysteine Ligase Ec:6.3.2.5 (r0671)
   D-4-Phosphopantothenate + CTP + L-cysteine => N-((R)-4-Phosphopantothenoyl)-L-cysteine + CMP + proton + Diphosphate  (cytosol)
   Genes: 1220510.3.585.peg

Genes: B440_RS07590, B440_RS01050, B440_RS03410, WP_002438032.1, 1220510.3.130_12.peg, 1220510.3.1432.peg, 1220510.3.1559.peg, 1220510.3.1558.peg, 1220510.3.1557.peg, 1220510.3.2116_8.peg, 1220510.3.585.peg, B440_RS08170, 1220510.3.649_15.peg